TBepimetabat149Balanced (celawson87/reverseEcology): ABC transporter dipeptide (TC 3.A.1.5.2)
Organism: an organism or community that the file does not name
19 reactions and 1 gene.

reaction | equation | compartment | EC | gene rule | PMID
Dipeptide transport via ABC system (met-ala) | ATP [cytoplasm] + H2O [cytoplasm] + met-L-ala-L [extracellular] => ADP [cytoplasm] + H+ [cytoplasm] + met-L-ala-L [cytoplasm] + Phosphate [cytoplasm] | several | 3.A.1.5.- | kb|g.236042.CDS.53 | -
Dipeptide transport via ABC system (ala-leu) | ATP [cytoplasm] + H2O [cytoplasm] + Ala-Leu [extracellular] => ADP [cytoplasm] + H+ [cytoplasm] + Phosphate [cytoplasm] + Ala-Leu [cytoplasm] | several | 3.6.3.23, 3.A.1.5.- | kb|g.236042.CDS.53 | -
Gly-Cys ABC transporters | ATP [cytoplasm] + H2O [cytoplasm] + Gly-Cys [extracellular] => ADP [cytoplasm] + H+ [cytoplasm] + Phosphate [cytoplasm] + Gly-Cys [cytoplasm] | several | 3.A.1.5.- | kb|g.236042.CDS.53 | -
Gly-Try ABC transporters | ATP [cytoplasm] + H2O [cytoplasm] + Gly-Tyr [extracellular] => ADP [cytoplasm] + H+ [cytoplasm] + Phosphate [cytoplasm] + Gly-Tyr [cytoplasm] | several | 3.A.1.5.- | kb|g.236042.CDS.53 | -
Dipeptide transport via ABC system (cgly) | ATP [cytoplasm] + H2O [cytoplasm] + Cys-Gly [extracellular] => ADP [cytoplasm] + H+ [cytoplasm] + Phosphate [cytoplasm] + Cys-Gly [cytoplasm] | several | 3.6.3.23, 3.A.1.5.- | kb|g.236042.CDS.53 | -
Dipeptide transport via ABC system (ala-glu) | ATP [cytoplasm] + H2O [cytoplasm] + ala-L-glu-L [extracellular] => ADP [cytoplasm] + H+ [cytoplasm] + Phosphate [cytoplasm] + ala-L-glu-L [cytoplasm] | several | 3.A.1.5.- | kb|g.236042.CDS.53 | -
Dipeptide transport via ABC system (gly-asp) | ATP [cytoplasm] + H2O [cytoplasm] + gly-asp-L [extracellular] => ADP [cytoplasm] + H+ [cytoplasm] + Phosphate [cytoplasm] + gly-asp-L [cytoplasm] | several | 3.6.3.23 | kb|g.236042.CDS.53 | -
Dipeptide transport via ABC system (ala-his) | ATP [cytoplasm] + H2O [cytoplasm] + Ala-His [extracellular] => ADP [cytoplasm] + H+ [cytoplasm] + Phosphate [cytoplasm] + Ala-His [cytoplasm] | several | 3.6.3.23, 3.A.1.5.- | kb|g.236042.CDS.53 | -
Gly-Leu ABC transporters | ATP [cytoplasm] + H2O [cytoplasm] + Gly-Leu [extracellular] => ADP [cytoplasm] + H+ [cytoplasm] + Phosphate [cytoplasm] + Gly-Leu [cytoplasm] | several | 3.A.1.5.- | kb|g.236042.CDS.53 | -
Dipeptide transport via ABC system (ala-asp) | ATP [cytoplasm] + H2O [cytoplasm] + ala-L-asp-L [extracellular] => ADP [cytoplasm] + H+ [cytoplasm] + Phosphate [cytoplasm] + ala-L-asp-L [cytoplasm] | several | 3.6.3.23, 3.A.1.5.- | kb|g.236042.CDS.53 | -
Dipeptide transport via ABC system (ala-gln) | ATP [cytoplasm] + H2O [cytoplasm] + Ala-Gln [extracellular] => ADP [cytoplasm] + H+ [cytoplasm] + Phosphate [cytoplasm] + Ala-Gln [cytoplasm] | several | 3.6.3.23, 3.A.1.5.- | kb|g.236042.CDS.53 | -
Dipeptide transport via ABC system (gly-glu) | ATP [cytoplasm] + H2O [cytoplasm] + gly-glu-L [extracellular] => ADP [cytoplasm] + H+ [cytoplasm] + Phosphate [cytoplasm] + gly-glu-L [cytoplasm] | several | - | kb|g.236042.CDS.53 | -
Dipeptide transport via ABC system (gly-gln) | ATP [cytoplasm] + H2O [cytoplasm] + Gly-Gln [extracellular] => ADP [cytoplasm] + H+ [cytoplasm] + Phosphate [cytoplasm] + Gly-Gln [cytoplasm] | several | 3.6.3.23, 3.A.1.5.- | kb|g.236042.CDS.53 | -
Dipeptide transport via ABC system (gly-asn) | ATP [cytoplasm] + H2O [cytoplasm] + gly-asn-L [extracellular] => ADP [cytoplasm] + H+ [cytoplasm] + Phosphate [cytoplasm] + gly-asn-L [cytoplasm] | several | 3.A.1.5.- | kb|g.236042.CDS.53 | -
Dipeptide transport via ABC system (ala-gly) | ATP [cytoplasm] + H2O [cytoplasm] + L-alanylglycine [extracellular] => ADP [cytoplasm] + H+ [cytoplasm] + Phosphate [cytoplasm] + L-alanylglycine [cytoplasm] | several | 3.6.3.23, 3.A.1.5.- | kb|g.236042.CDS.53 | -
Dipeptide transport via ABC system (gly-met) | ATP [cytoplasm] + H2O [cytoplasm] + Gly-Met [extracellular] => ADP [cytoplasm] + H+ [cytoplasm] + Phosphate [cytoplasm] + Gly-Met [cytoplasm] | several | 3.6.3.23, 3.A.1.5.- | kb|g.236042.CDS.53 | -
Gly-Phe ABC transporters | ATP [cytoplasm] + H2O [cytoplasm] + Gly-Phe [extracellular] => ADP [cytoplasm] + H+ [cytoplasm] + Phosphate [cytoplasm] + Gly-Phe [cytoplasm] | several | 3.A.1.5.- | kb|g.236042.CDS.53 | -
Dipeptide transport via ABC system (ala-thr) | ATP [cytoplasm] + H2O [cytoplasm] + ala-L-Thr-L [extracellular] => ADP [cytoplasm] + H+ [cytoplasm] + ala-L-Thr-L [cytoplasm] + Phosphate [cytoplasm] | several | 3.A.1.5.- | kb|g.236042.CDS.53 | -
Dipeptide transport via ABC system (gly-pro-L) | ATP [cytoplasm] + H2O [cytoplasm] + gly-pro-L [extracellular] => ADP [cytoplasm] + H+ [cytoplasm] + Phosphate [cytoplasm] + gly-pro-L [cytoplasm] | several | 3.A.1.5.- | kb|g.236042.CDS.53 | -